Path2Models BMID000000142528: Reactions with no subsystem
Organism: Streptococcus suis (strain JS14)
15 reactions and 22 genes.

1. succinate:acceptor oxidoreductase, EC 1.3.99.1
   AH2 + fumarate(2-) <=> succinate(2-) + an oxidized electron acceptor  (intracellular)
   Genes: SSUJS14_2102
   KEGG R00412

2. R02508, EC 2.5.1.48
   H(+) + succinate(2-) + cystathionine <=> L-cysteine zwitterion + O-succinyl-L-homoserinate(1-)  (intracellular)
   Genes: SSUJS14_1528
   KEGG R02508

3. O3-acetyl-L-serine:thiosulfate 2-amino-2-carboxyethyltransferase (reducing, L-cysteine-forming), EC 2.5.1.47, 2.5.1.49, 4.2.99.8
   H(+) + thioredoxin + trioxidosulfanidosulfate(1-) + O-acetyl-L-serine zwitterion <=> thioredoxin disulfide + acetate + L-cysteine zwitterion + HSO(3)(-)  (intracellular)
   Genes: SSUJS14_0402 or SSUJS14_1012
   KEGG R04859

4. citrate oxaloacetate-lyase (forming acetate from the pro-S carboxymethyl group of citrate), EC 4.1.3.6
   citrate <=> acetate + oxaloacetate  (intracellular)
   Genes: SSUJS14_1169
   KEGG R00362

5. Cystathionine L-homocysteine-lyase (deaminating), EC 4.4.1.8
   H2O + cystathionine <=> homocysteine zwitterion + NH4(+) + pyruvate  (intracellular)
   Genes: SSUJS14_1527
   KEGG R01285

6. 2-Acetolactate pyruvate-lyase (carboxylating), EC 2.2.1.6
   pyruvate + 2-Hydroxyethyl-ThPP <=> H(+) + 2-acetyllactate + Thiamine diphosphate  (intracellular)
   Genes: SSUJS14_1844 or SSUJS14_1845
   KEGG R03050, R04672

7. pyruvate:NAD+ 2-oxidoreductase (CoA-acetylating), EC 1.2.1.-, 1.2.1.51, 1.2.4.1, 1.8.1.4, 2.3.1.12
   CoA + pyruvate + NAD(+) <=> NADH(2-) + CO(2) + acetyl-CoA(4-)  (intracellular)
   Genes: SSUJS14_0195 or SSUJS14_0801 or SSUJS14_1796 or SSUJS14_1797 or SSUJS14_1798 or SSUJS14_1799
   KEGG R00209

8. Acetyl-CoA:carbon-dioxide ligase (ADP-forming), EC 6.4.1.2
   acetyl-CoA(4-) + Carboxybiotin-carboxyl-carrier protein <=> malonyl-CoA(5-) + Holo-[carboxylase]  (intracellular)
   Genes: SSUJS14_1756 or SSUJS14_1757 or SSUJS14_1758 or SSUJS14_1760
   KEGG R04386

9. biotin-carboxyl-carrier-protein:carbon-dioxide ligase (ADP-forming), EC 6.3.4.14
   ATP + bicarbonate + Holo-[carboxylase] <=> Carboxybiotin-carboxyl-carrier protein + ADP + phosphate  (intracellular)
   Genes: SSUJS14_1758 or SSUJS14_1756 or SSUJS14_1757 or SSUJS14_1760
   KEGG R04385

10. 2-Oxoglutarate dehydrogenase complex, EC 1.2.1.52, 1.2.4.2, 1.8.1.4, 2.3.1.61
   CoA + 2-oxoglutarate + NAD(+) <=> NADH(2-) + CO(2) + succinyl-CoA(5-)  (intracellular)
   Genes: SSUJS14_1796
   KEGG R08549

11. 2-oxoglutarate:[dihydrolipoyllysine-residue succinyltransferase]-lipoyllysine 2-oxidoreductase (decarboxylating, acceptor-succinylating), EC 1.2.4.2
   2 H(+) + 2-oxoglutarate + Enzyme N6-(lipoyl)lysine <=> CO(2) + [Dihydrolipoyllysine-residue succinyltransferase] S-succinyldihydrolipoyllysine  (intracellular)
   Genes: SSUJS14_1796
   KEGG R01700

12. RXN-13158.c, EC 1.1.1.85
   NAD(+) + (2R,3S)-3-isopropylmalate(2-) <=> NADH(2-) + CO(2) + 4-methyl-2-oxopentanoate  (intracellular)
   Genes: SSUJS14_1906
   KEGG R10052

13. citrate hydroxymutase, EC 4.2.1.3
   isocitrate(3-) <=> citrate  (intracellular)
   Genes: SSUJS14_1170
   KEGG R01324

14. 3-isopropylmalate dehydratase, EC 4.2.1.33
   (2S)-2-isopropylmalate(2-) <=> (2R,3S)-3-isopropylmalate(2-)  (intracellular)
   Genes: SSUJS14_1905 or SSUJS14_1904
   KEGG R10170

15. BIOMASS_REACTION
   glycine + L-tyrosine zwitterion + L-aspartate(1-) + L-lysinium(1+) + L-threonine zwitterion + L-isoleucine zwitterion + L-leucine zwitterion + L-valine zwitterion + L-argininium(1+) + L-asparagine zwitterion + glutamate(1-) + L-glutamine zwitterion + L-proline + L-histidine zwitterion + L-alanine zwitterion + L-serine + L-cysteine zwitterion + L-methionine zwitterion + L-phenylalanine + L-tryptophan zwitterion + AMP + GMP(3-) + CMP + UMP(2-) + dAMP + dGMP(2-) + dCMP(2-) + dTMP + glycogen + ATP => ADP + phosphate + biomass  (biomass)

Genes: SSUJS14_2102, SSUJS14_1758, SSUJS14_1756, SSUJS14_1757, SSUJS14_1760, SSUJS14_0402, SSUJS14_1012, SSUJS14_1844, SSUJS14_1845, SSUJS14_1528, SSUJS14_1527, SSUJS14_1170, SSUJS14_0195, SSUJS14_0801, SSUJS14_1796, SSUJS14_1797, SSUJS14_1798, SSUJS14_1799, SSUJS14_1169, SSUJS14_1906, SSUJS14_1905, SSUJS14_1904